Biosynthesis of secondary metabolites - Bacillus anthracis Sterne (part 1 of 3)
KEGG pathway bat01110
Organism: Bacillus anthracis Sterne (Prokaryotes > Bacteria > Bacilli > Bacillus)
The steps and any description are KEGG's general ones. This genome's genes are matched to them by orthology.
Class: Pathway map

[Valine/isoleucine biosynthesis, pyruvate => valine / 2-oxobutanoate => isoleucine (module M00019, complete in this genome)]
(1) Pyruvate <=> (S)-2-Acetolactate. (S)-2-Acetolactate + CO2 <=> 2 Pyruvate (R00226, EC 2.2.1.6). Catalysed by acetolactate synthase I/II/III large subunit: BAS0823, BAS1308, BAS1714; acetolactate synthase I/III small subunit: BAS1309, BAS1715.
(2) (S)-2-Acetolactate <=> 3-Hydroxy-3-methyl-2-oxobutanoic acid (R05071, EC 1.1.1.86). Catalysed by ketol-acid reductoisomerase: BAS1310, BAS1716.
(3) 3-Hydroxy-3-methyl-2-oxobutanoic acid <=> (R)-2,3-Dihydroxy-3-methylbutanoate. (R)-2,3-Dihydroxy-3-methylbutanoate + NADP+ <=> 3-Hydroxy-3-methyl-2-oxobutanoic acid + NADPH + H+ (R04440, EC 1.1.1.86). Catalysed by ketol-acid reductoisomerase: BAS1310, BAS1716.
- Alternative to steps 2-3: (S)-2-Acetolactate => (R)-2,3-Dihydroxy-3-methylbutanoate. (R)-2,3-Dihydroxy-3-methylbutanoate + NADP+ <=> (S)-2-Acetolactate + NADPH + H+ (R04439, EC 1.1.1.86). Catalysed by ketol-acid reductoisomerase: BAS1310, BAS1716.
(4) (R)-2,3-Dihydroxy-3-methylbutanoate <=> 3-Methyl-2-oxobutanoic acid. (R)-2,3-Dihydroxy-3-methylbutanoate <=> 3-Methyl-2-oxobutanoic acid + H2O (R04441, EC 4.2.1.9). Catalysed by dihydroxy-acid dehydratase: BAS1717.
(5) 3-Methyl-2-oxobutanoic acid <=> L-Valine. L-Valine + 2-Oxoglutarate <=> 3-Methyl-2-oxobutanoic acid + L-Glutamate (R01214, EC 2.6.1.42). Catalysed by branched-chain amino acid aminotransferase: BAS1307, BAS1713.
(6) New starting compound: 2-Oxobutanoate <=> (S)-2-Aceto-2-hydroxybutanoate. Pyruvate + 2-Oxobutanoate <=> (S)-2-Aceto-2-hydroxybutanoate + CO2 (R08648, EC 2.2.1.6). Catalysed by acetolactate synthase I/II/III large subunit: BAS0823, BAS1308, BAS1714; acetolactate synthase I/III small subunit: BAS1309, BAS1715.
(7) (S)-2-Aceto-2-hydroxybutanoate <=> (R)-3-Hydroxy-3-methyl-2-oxopentanoate (R05069, EC 1.1.1.86). Catalysed by ketol-acid reductoisomerase: BAS1310, BAS1716.
(8) (R)-3-Hydroxy-3-methyl-2-oxopentanoate <=> (R)-2,3-Dihydroxy-3-methylpentanoate. (R)-2,3-Dihydroxy-3-methylpentanoate + NADP+ <=> (R)-3-Hydroxy-3-methyl-2-oxopentanoate + NADPH + H+ (R05068, EC 1.1.1.86). Catalysed by ketol-acid reductoisomerase: BAS1310, BAS1716.
(9) (R)-2,3-Dihydroxy-3-methylpentanoate <=> (S)-3-Methyl-2-oxopentanoic acid. (R)-2,3-Dihydroxy-3-methylpentanoate <=> (S)-3-Methyl-2-oxopentanoic acid + H2O (R05070, EC 4.2.1.9). Catalysed by dihydroxy-acid dehydratase: BAS1717.
(10) (S)-3-Methyl-2-oxopentanoic acid <=> L-Isoleucine. L-Isoleucine + 2-Oxoglutarate <=> (S)-3-Methyl-2-oxopentanoic acid + L-Glutamate (R02199, EC 2.6.1.42). Catalysed by branched-chain amino acid aminotransferase: BAS1307, BAS1713.

[Histidine biosynthesis, PRPP => histidine (module M00026, complete in this genome)]
(1) 5-Phospho-alpha-D-ribose 1-diphosphate <=> 1-(5-Phospho-D-ribosyl)-ATP. 1-(5-Phospho-D-ribosyl)-ATP + Diphosphate <=> ATP + 5-Phospho-alpha-D-ribose 1-diphosphate (R01071, EC 2.4.2.17). Catalysed by ATP phosphoribosyltransferase: BAS1316; ATP phosphoribosyltransferase regulatory subunit: BAS1315.
(2) 1-(5-Phospho-D-ribosyl)-ATP <=> Phosphoribosyl-AMP. 1-(5-Phospho-D-ribosyl)-ATP + H2O <=> Phosphoribosyl-AMP + Diphosphate (R04035, EC 3.6.1.31). Catalysed by phosphoribosyl-ATP pyrophosphohydrolase: BAS1323.
(3) Phosphoribosyl-AMP <=> 5-(5-Phospho-D-ribosylaminoformimino)-1-(5-phosphoribosyl)-imidazole-4-carboxamide. Phosphoribosyl-AMP + H2O <=> 5-(5-Phospho-D-ribosylaminoformimino)-1-(5-phosphoribosyl)-imidazole-4-carboxamide (R04037, EC 3.5.4.19). Catalysed by phosphoribosyl-AMP cyclohydrolase: BAS1322.
(4) 5-(5-Phospho-D-ribosylaminoformimino)-1-(5-phosphoribosyl)-imidazole-4-carboxamide <=> N-(5'-Phospho-D-1'-ribulosylformimino)-5-amino-1-(5''-phospho-D-ribosyl)-4-imidazolecarboxamide (R04640, EC 5.3.1.16). Catalysed by phosphoribosylformimino-5-aminoimidazole carboxamide ribotide isomerase: BAS1320.
(5) N-(5'-Phospho-D-1'-ribulosylformimino)-5-amino-1-(5''-phospho-D-ribosyl)-4-imidazolecarboxamide <=> D-erythro-1-(Imidazol-4-yl)glycerol 3-phosphate. N-(5'-Phospho-D-1'-ribulosylformimino)-5-amino-1-(5''-phospho-D-ribosyl)-4-imidazolecarboxamide + L-Glutamine <=> D-erythro-1-(Imidazol-4-yl)glycerol 3-phosphate + 1-(5'-Phosphoribosyl)-5-amino-4-imidazolecarboxamide + L-Glutamate (R04558, EC 4.3.2.10). Catalysed by imidazole glycerol-phosphate synthase subunit HisF: BAS1321; imidazole glycerol-phosphate synthase subunit HisH: BAS1319.
(6) D-erythro-1-(Imidazol-4-yl)glycerol 3-phosphate <=> 3-(Imidazol-4-yl)-2-oxopropyl phosphate. D-erythro-1-(Imidazol-4-yl)glycerol 3-phosphate <=> 3-(Imidazol-4-yl)-2-oxopropyl phosphate + H2O (R03457, EC 4.2.1.19). Catalysed by imidazoleglycerol-phosphate dehydratase: BAS1318.
(7) 3-(Imidazol-4-yl)-2-oxopropyl phosphate <=> L-Histidinol phosphate. L-Histidinol phosphate + 2-Oxoglutarate <=> 3-(Imidazol-4-yl)-2-oxopropyl phosphate + L-Glutamate (R03243, EC 2.6.1.9). Catalysed by histidinol-phosphate aminotransferase: BAS1428, BAS2746.
(8) L-Histidinol phosphate <=> L-Histidinol. L-Histidinol phosphate + H2O <=> L-Histidinol + Orthophosphate (R03013, EC 3.1.3.15). Catalysed by histidinol-phosphatase (PHP family): BAS1324.
(9) L-Histidinol <=> L-Histidinal. L-Histidinol + NAD+ <=> L-Histidinal + NADH + H+ (R03012, EC 1.1.1.23). Catalysed by histidinol dehydrogenase: BAS1317.
(10) L-Histidinal <=> L-Histidine. L-Histidinal + H2O + NAD+ <=> L-Histidine + NADH + H+ (R01163, EC 1.1.1.23). Catalysed by histidinol dehydrogenase: BAS1317.

[Riboflavin biosynthesis, plants and bacteria, GTP => riboflavin/FMN/FAD (module M00125, complete in this genome)]
(1) GTP <=> 2,5-Diamino-6-(5-phospho-D-ribosylamino)pyrimidin-4(3H)-one. GTP + 4 H2O <=> Formate + 2,5-Diamino-6-(5-phospho-D-ribosylamino)pyrimidin-4(3H)-one + 2 Orthophosphate (R00425, EC 3.5.4.25). Catalysed by 3,4-dihydroxy 2-butanone 4-phosphate synthase / GTP cyclohydrolase II: BAS4020.
(2) 2,5-Diamino-6-(5-phospho-D-ribosylamino)pyrimidin-4(3H)-one <=> 5-Amino-6-(5'-phosphoribosylamino)uracil. 2,5-Diamino-6-(5-phospho-D-ribosylamino)pyrimidin-4(3H)-one + H2O <=> 5-Amino-6-(5'-phosphoribosylamino)uracil + Ammonia (R03459, EC 3.5.4.26). Catalysed by diaminohydroxyphosphoribosylaminopyrimidine deaminase / 5-amino-6-(5-phosphoribosylamino)uracil reductase: BAS4018.
(3) 5-Amino-6-(5'-phosphoribosylamino)uracil <=> 5-Amino-6-(5'-phospho-D-ribitylamino)uracil. 5-Amino-6-(5'-phospho-D-ribitylamino)uracil + NADP+ <=> 5-Amino-6-(5'-phosphoribosylamino)uracil + NADPH + H+ (R03458, EC 1.1.1.193). Catalysed by diaminohydroxyphosphoribosylaminopyrimidine deaminase / 5-amino-6-(5-phosphoribosylamino)uracil reductase: BAS4018.
(4) 5-Amino-6-(5'-phospho-D-ribitylamino)uracil <=> 5-Amino-6-(1-D-ribitylamino)uracil. 5-Amino-6-(5'-phospho-D-ribitylamino)uracil + H2O <=> 5-Amino-6-(1-D-ribitylamino)uracil + Orthophosphate (R07280, EC 3.1.3.104). Catalysed by 5-amino-6-(5-phospho-D-ribitylamino)uracil phosphatase: BAS1087.
(5) New starting compound: D-Ribulose 5-phosphate <=> L-3,4-Dihydroxybutan-2-one 4-phosphate. D-Ribulose 5-phosphate <=> L-3,4-Dihydroxybutan-2-one 4-phosphate + Formate (R07281, EC 4.1.99.12). Catalysed by 3,4-dihydroxy 2-butanone 4-phosphate synthase / GTP cyclohydrolase II: BAS4020.
(6) 5-Amino-6-(1-D-ribitylamino)uracil + L-3,4-Dihydroxybutan-2-one 4-phosphate <=> 6,7-Dimethyl-8-(D-ribityl)lumazine. 5-Amino-6-(1-D-ribitylamino)uracil + L-3,4-Dihydroxybutan-2-one 4-phosphate <=> 6,7-Dimethyl-8-(D-ribityl)lumazine + 2 H2O + Orthophosphate (R04457, EC 2.5.1.78). Catalysed by 6,7-dimethyl-8-ribityllumazine synthase: BAS4021.
(7) 6,7-Dimethyl-8-(D-ribityl)lumazine <=> Riboflavin. 2 6,7-Dimethyl-8-(D-ribityl)lumazine <=> Riboflavin + 5-Amino-6-(1-D-ribitylamino)uracil (R00066, EC 2.5.1.9). Catalysed by riboflavin synthase: BAS4019.
(8) Riboflavin <=> FMN. ATP + Riboflavin <=> ADP + FMN (R00549, EC 2.7.1.26). Catalysed by riboflavin kinase / FMN adenylyltransferase: BAS3660.
(9) FMN <=> FAD. ATP + FMN <=> Diphosphate + FAD (R00161, EC 2.7.7.2). Catalysed by riboflavin kinase / FMN adenylyltransferase: BAS3660.

[Menaquinone biosynthesis, chorismate (+ polyprenyl-PP) => menaquinol (module M00116, complete in this genome)]
(1) Chorismate <=> Isochorismate (R01717, EC 5.4.4.2). Catalysed by isochorismate synthase: BAS2205; menaquinone-specific isochorismate synthase: BAS4751.
(2) Isochorismate <=> 2-Succinyl-5-enolpyruvyl-6-hydroxy-3-cyclohexene-1-carboxylate. Isochorismate + 2-Oxoglutarate <=> 2-Succinyl-5-enolpyruvyl-6-hydroxy-3-cyclohexene-1-carboxylate + CO2 (R08165, EC 2.2.1.9). Catalysed by 2-succinyl-5-enolpyruvyl-6-hydroxy-3-cyclohexene-1-carboxylate synthase: BAS4750.
(3) 2-Succinyl-5-enolpyruvyl-6-hydroxy-3-cyclohexene-1-carboxylate <=> (1R,6R)-6-Hydroxy-2-succinylcyclohexa-2,4-diene-1-carboxylate. 2-Succinyl-5-enolpyruvyl-6-hydroxy-3-cyclohexene-1-carboxylate <=> (1R,6R)-6-Hydroxy-2-succinylcyclohexa-2,4-diene-1-carboxylate + Pyruvate (R08166, EC 4.2.99.20). Catalysed by 2-succinyl-6-hydroxy-2,4-cyclohexadiene-1-carboxylate synthase: BAS4749.
(4) (1R,6R)-6-Hydroxy-2-succinylcyclohexa-2,4-diene-1-carboxylate <=> 2-Succinylbenzoate. 2-Succinylbenzoate + H2O <=> (1R,6R)-6-Hydroxy-2-succinylcyclohexa-2,4-diene-1-carboxylate (R04031, EC 4.2.1.113). Catalysed by o-succinylbenzoate synthase: BAS4746.
(5) 2-Succinylbenzoate <=> 2-Succinylbenzoyl-CoA. ATP + 2-Succinylbenzoate + CoA <=> AMP + Diphosphate + 2-Succinylbenzoyl-CoA (R04030, EC 6.2.1.26). Catalysed by o-succinylbenzoate---CoA ligase: BAS4747.
(6) 2-Succinylbenzoyl-CoA <=> 1,4-Dihydroxy-2-naphthoyl-CoA. 2-Succinylbenzoyl-CoA <=> 1,4-Dihydroxy-2-naphthoyl-CoA + H2O (R07263, EC 4.1.3.36). Catalysed by naphthoate synthase: BAS4748.
(7) 1,4-Dihydroxy-2-naphthoyl-CoA <=> 1,4-Dihydroxy-2-naphthoate. 1,4-Dihydroxy-2-naphthoyl-CoA + H2O <=> 1,4-Dihydroxy-2-naphthoate + CoA (R07262, EC 3.1.2.28). Catalysed by 1,4-dihydroxy-2-naphthoyl-CoA hydrolase: BAS4785.
(8) 1,4-Dihydroxy-2-naphthoate + all-trans-Polyprenyl diphosphate <=> Demethylmenaquinol. all-trans-Polyprenyl diphosphate + 1,4-Dihydroxy-2-naphthoate <=> Demethylmenaquinol + Diphosphate + CO2 (R10757, EC 2.5.1.74). Catalysed by 1,4-dihydroxy-2-naphthoate polyprenyltransferase: BAS2962, BAS4752.
(9) Demethylmenaquinol <=> Menaquinol. Demethylmenaquinol + S-Adenosyl-L-methionine <=> Menaquinol + S-Adenosyl-L-homocysteine (R09736, EC 2.1.1.163). Catalysed by demethylmenaquinone methyltransferase / 2-methoxy-6-polyprenyl-1,4-benzoquinol methylase: BAS1423.

[C5 isoprenoid biosynthesis, non-mevalonate pathway (module M00096, complete in this genome)]
(1) D-Glyceraldehyde 3-phosphate + Pyruvate <=> 1-Deoxy-D-xylulose 5-phosphate. Pyruvate + D-Glyceraldehyde 3-phosphate <=> 1-Deoxy-D-xylulose 5-phosphate + CO2 (R05636, EC 2.2.1.7). Catalysed by 1-deoxy-D-xylulose-5-phosphate synthase: BAS4081.
(2) 1-Deoxy-D-xylulose 5-phosphate <=> 2-C-Methyl-D-erythritol 4-phosphate. 2-C-Methyl-D-erythritol 4-phosphate + NADP+ <=> 1-Deoxy-D-xylulose 5-phosphate + NADPH + H+ (R05688, EC 1.1.1.267). Catalysed by 1-deoxy-D-xylulose-5-phosphate reductoisomerase: BAS3160, BAS3672.
(3) 2-C-Methyl-D-erythritol 4-phosphate <=> 4-(Cytidine 5'-diphospho)-2-C-methyl-D-erythritol. 2-C-Methyl-D-erythritol 4-phosphate + CTP <=> 4-(Cytidine 5'-diphospho)-2-C-methyl-D-erythritol + Diphosphate (R05633, EC 2.7.7.60). Catalysed by 2-C-methyl-D-erythritol 4-phosphate cytidylyltransferase: BAS0085.
(4) 4-(Cytidine 5'-diphospho)-2-C-methyl-D-erythritol <=> 2-Phospho-4-(cytidine 5'-diphospho)-2-C-methyl-D-erythritol. 4-(Cytidine 5'-diphospho)-2-C-methyl-D-erythritol + ATP <=> 2-Phospho-4-(cytidine 5'-diphospho)-2-C-methyl-D-erythritol + ADP (R05634, EC 2.7.1.148). Catalysed by 4-diphosphocytidyl-2-C-methyl-D-erythritol kinase: BAS0044.
(5) 2-Phospho-4-(cytidine 5'-diphospho)-2-C-methyl-D-erythritol <=> 2-C-Methyl-D-erythritol 2,4-cyclodiphosphate. 2-Phospho-4-(cytidine 5'-diphospho)-2-C-methyl-D-erythritol <=> 2-C-Methyl-D-erythritol 2,4-cyclodiphosphate + CMP (R05637, EC 4.6.1.12). Catalysed by 2-C-methyl-D-erythritol 2,4-cyclodiphosphate synthase: BAS0086.
(6) 2-C-Methyl-D-erythritol 2,4-cyclodiphosphate <=> 1-Hydroxy-2-methyl-2-butenyl 4-diphosphate. 2-C-Methyl-D-erythritol 2,4-cyclodiphosphate + 2 Reduced ferredoxin <=> 1-Hydroxy-2-methyl-2-butenyl 4-diphosphate + H2O + 2 Oxidized ferredoxin (R08689, EC 1.17.7.1). Catalysed by (E)-4-hydroxy-3-methylbut-2-enyl-diphosphate synthase: BAS4180. Alternatively: 1-Hydroxy-2-methyl-2-butenyl 4-diphosphate + H2O + Oxidized flavodoxin <=> 2-C-Methyl-D-erythritol 2,4-cyclodiphosphate + Reduced flavodoxin (R10859, EC 1.17.7.3). Catalysed by (E)-4-hydroxy-3-methylbut-2-enyl-diphosphate synthase: BAS4180.
(7) 1-Hydroxy-2-methyl-2-butenyl 4-diphosphate <=> Isopentenyl diphosphate. 1-Hydroxy-2-methyl-2-butenyl 4-diphosphate + 2 Reduced ferredoxin + 2 H+ <=> Isopentenyl diphosphate + 2 Oxidized ferredoxin + H2O (R05884, EC 1.17.7.4). Catalysed by 4-hydroxy-3-methylbut-2-en-1-yl diphosphate reductase: BAS4190.
(8) Isopentenyl diphosphate <=> Dimethylallyl diphosphate (R01123, EC 5.3.3.2). Catalysed by isopentenyl-diphosphate Delta-isomerase: BAS1409.

[Lysine biosynthesis, DAP aminotransferase pathway, aspartate => lysine (module M00527, complete in this genome)]
(1) L-Aspartate <=> 4-Phospho-L-aspartate. ATP + L-Aspartate <=> ADP + 4-Phospho-L-aspartate (R00480, EC 2.7.2.4). Catalysed by aspartate kinase: BAS1676, BAS3651.
(2) 4-Phospho-L-aspartate <=> L-Aspartate 4-semialdehyde. L-Aspartate 4-semialdehyde + Orthophosphate + NADP+ <=> 4-Phospho-L-aspartate + NADPH + H+ (R02291, EC 1.2.1.11). Catalysed by aspartate-semialdehyde dehydrogenase: BAS2268, BAS3652.
(3) L-Aspartate 4-semialdehyde <=> (2S,4S)-4-Hydroxy-2,3,4,5-tetrahydrodipicolinate. L-Aspartate 4-semialdehyde + Pyruvate <=> (2S,4S)-4-Hydroxy-2,3,4,5-tetrahydrodipicolinate + H2O (R10147, EC 4.3.3.7). Catalysed by 4-hydroxy-tetrahydrodipicolinate synthase: BAS2641, BAS3650.
(4) (2S,4S)-4-Hydroxy-2,3,4,5-tetrahydrodipicolinate <=> 2,3,4,5-Tetrahydrodipicolinate. 2,3,4,5-Tetrahydrodipicolinate + NAD+ + H2O <=> (2S,4S)-4-Hydroxy-2,3,4,5-tetrahydrodipicolinate + NADH + H+ (R04198, EC 1.17.1.8). Catalysed by 4-hydroxy-tetrahydrodipicolinate reductase: BAS1442. Alternatively: 2,3,4,5-Tetrahydrodipicolinate + NADP+ + H2O <=> (2S,4S)-4-Hydroxy-2,3,4,5-tetrahydrodipicolinate + NADPH + H+ (R04199, EC 1.17.1.8). Catalysed by 4-hydroxy-tetrahydrodipicolinate reductase: BAS1442.
(5) 2,3,4,5-Tetrahydrodipicolinate <=> LL-2,6-Diaminoheptanedioate. LL-2,6-Diaminoheptanedioate + 2-Oxoglutarate <=> 2,3,4,5-Tetrahydrodipicolinate + L-Glutamate + H2O (R07613, EC 2.6.1.83). Catalysed by LL-diaminopimelate aminotransferase: BAS2700.
(6) LL-2,6-Diaminoheptanedioate <=> meso-2,6-Diaminoheptanedioate (R02735, EC 5.1.1.7). Catalysed by diaminopimelate epimerase: BAS4806.
(7) meso-2,6-Diaminoheptanedioate <=> L-Lysine. meso-2,6-Diaminoheptanedioate <=> L-Lysine + CO2 (R00451, EC 4.1.1.20). Catalysed by diaminopimelate decarboxylase: BAS1329.

[Siroheme biosynthesis, glutamyl-tRNA => siroheme (module M00846, complete in this genome)]
(1) L-Glutamyl-tRNA(Glu) <=> (S)-4-Amino-5-oxopentanoate. L-Glutamyl-tRNA(Glu) + NADPH + H+ <=> (S)-4-Amino-5-oxopentanoate + tRNA(Glu) + NADP+ (R04109, EC 1.2.1.70). Catalysed by glutamyl-tRNA reductase: BAS4363.
(2) (S)-4-Amino-5-oxopentanoate <=> 5-Aminolevulinate. 5-Aminolevulinate <=> (S)-4-Amino-5-oxopentanoate (R02272, EC 5.4.3.8). Catalysed by glutamate-1-semialdehyde 2,1-aminomutase: BAS0499, BAS4358.
(3) 5-Aminolevulinate <=> Porphobilinogen. 2 5-Aminolevulinate <=> Porphobilinogen + 2 H2O (R00036, EC 4.2.1.24). Catalysed by porphobilinogen synthase: BAS4359.
(4) Porphobilinogen <=> Hydroxymethylbilane. 4 Porphobilinogen + H2O <=> Hydroxymethylbilane + 4 Ammonia (R00084, EC 2.5.1.61). Catalysed by hydroxymethylbilane synthase: BAS4361.
(5) Hydroxymethylbilane <=> Uroporphyrinogen III. Hydroxymethylbilane <=> Uroporphyrinogen III + H2O (R03165, EC 4.2.1.75). Catalysed by uroporphyrinogen-III synthase: BAS4360; uroporphyrinogen III methyltransferase / synthase: BAS1995.
(6) Uroporphyrinogen III <=> Precorrin 2. 2 S-Adenosyl-L-methionine + Uroporphyrinogen III <=> 2 S-Adenosyl-L-homocysteine + Precorrin 2 (R03194, EC 2.1.1.107). Catalysed by uroporphyrin-III C-methyltransferase: BAS1335; uroporphyrinogen III methyltransferase / synthase: BAS1995.
(7) Precorrin 2 <=> Sirohydrochlorin. Precorrin 2 + NAD+ <=> Sirohydrochlorin + NADH + H+ (R03947, EC 1.3.1.76). Catalysed by precorrin-2 dehydrogenase: BAS1337, BAS1993.
(8) Sirohydrochlorin <=> Siroheme. Siroheme + 2 H+ <=> Fe2+ + Sirohydrochlorin (R02864, EC 4.99.1.4). Catalysed by sirohydrochlorin ferrochelatase: BAS1336.

[Shikimate pathway, phosphoenolpyruvate + erythrose-4P => chorismate (module M00022, complete in this genome)]
(1) Phosphoenolpyruvate + D-Erythrose 4-phosphate <=> 2-Dehydro-3-deoxy-D-arabino-heptonate 7-phosphate. Phosphoenolpyruvate + D-Erythrose 4-phosphate + H2O <=> 2-Dehydro-3-deoxy-D-arabino-heptonate 7-phosphate + Orthophosphate (R01826, EC 2.5.1.54). Catalysed by 3-deoxy-7-phosphoheptulonate synthase / chorismate mutase: BAS2748.
(2) 2-Dehydro-3-deoxy-D-arabino-heptonate 7-phosphate <=> 3-Dehydroquinate. 2-Dehydro-3-deoxy-D-arabino-heptonate 7-phosphate <=> 3-Dehydroquinate + Orthophosphate (R03083, EC 4.2.3.4). Catalysed by 3-dehydroquinate synthase: BAS1427.
(3) 3-Dehydroquinate <=> 3-Dehydroshikimate. 3-Dehydroquinate <=> 3-Dehydroshikimate + H2O (R03084, EC 4.2.1.10). Catalysed by 3-dehydroquinate dehydratase II: BAS4103.
(4) 3-Dehydroshikimate <=> Shikimate. Shikimate + NADP+ <=> 3-Dehydroshikimate + NADPH + H+ (R02413, EC 1.1.1.25). Catalysed by shikimate dehydrogenase: BAS4232.
(5) Shikimate <=> Shikimate 3-phosphate. ATP + Shikimate <=> ADP + Shikimate 3-phosphate (R02412, EC 2.7.1.71). Catalysed by shikimate kinase: BAS4137.
(6) Shikimate 3-phosphate <=> 5-O-(1-Carboxyvinyl)-3-phosphoshikimate. Phosphoenolpyruvate + Shikimate 3-phosphate <=> Orthophosphate + 5-O-(1-Carboxyvinyl)-3-phosphoshikimate (R03460, EC 2.5.1.19). Catalysed by 3-phosphoshikimate 1-carboxyvinyltransferase: BAS2744.
(7) 5-O-(1-Carboxyvinyl)-3-phosphoshikimate <=> Chorismate. 5-O-(1-Carboxyvinyl)-3-phosphoshikimate <=> Chorismate + Orthophosphate (R01714, EC 4.2.3.5). Catalysed by chorismate synthase: BAS1426, BAS2747.

[Tryptophan biosynthesis, chorismate => tryptophan (module M00023, complete in this genome)]
(1) Chorismate <=> Anthranilate. Chorismate + Ammonia <=> Anthranilate + Pyruvate + H2O (R00985, EC 4.1.3.27). Catalysed by anthranilate synthase component I: BAS1156; anthranilate synthase component II: BAS1157. Alternatively: Chorismate + L-Glutamine <=> Anthranilate + Pyruvate + L-Glutamate (R00986, EC 4.1.3.27). Catalysed by anthranilate synthase component I: BAS1156; anthranilate synthase component II: BAS1157.
(2) Anthranilate <=> N-(5-Phospho-D-ribosyl)anthranilate. N-(5-Phospho-D-ribosyl)anthranilate + Diphosphate <=> Anthranilate + 5-Phospho-alpha-D-ribose 1-diphosphate (R01073, EC 2.4.2.18). Catalysed by anthranilate phosphoribosyltransferase: BAS1158.
(3) N-(5-Phospho-D-ribosyl)anthranilate <=> 1-(2-Carboxyphenylamino)-1-deoxy-D-ribulose 5-phosphate (R03509, EC 5.3.1.24). Catalysed by phosphoribosylanthranilate isomerase: BAS1160.
(4) 1-(2-Carboxyphenylamino)-1-deoxy-D-ribulose 5-phosphate <=> Indoleglycerol phosphate. 1-(2-Carboxyphenylamino)-1-deoxy-D-ribulose 5-phosphate <=> Indoleglycerol phosphate + CO2 + H2O (R03508, EC 4.1.1.48). Catalysed by indole-3-glycerol phosphate synthase: BAS1159.
(5) Indoleglycerol phosphate <=> L-Tryptophan. L-Serine + Indoleglycerol phosphate <=> L-Tryptophan + D-Glyceraldehyde 3-phosphate + H2O (R02722, EC 4.2.1.20). Catalysed by tryptophan synthase alpha chain: BAS1162; tryptophan synthase beta chain: BAS1161.

[Glyoxylate cycle (module M00012, complete in this genome)]
(1) Acetyl-CoA + Oxaloacetate <=> Citrate. Citrate + CoA <=> Acetyl-CoA + H2O + Oxaloacetate (R00351, EC 2.3.3.1, 2.3.3.5). Catalysed by citrate synthase: BAS2188, BAS4488.
(2) Citrate <=> cis-Aconitate. Citrate <=> cis-Aconitate + H2O (R01325, EC 4.2.1.3). Catalysed by aconitate hydratase: BAS3408.
(3) cis-Aconitate <=> Isocitrate. Isocitrate <=> cis-Aconitate + H2O (R01900, EC 4.2.1.3). Catalysed by aconitate hydratase: BAS3408.
(4) Isocitrate <=> Glyoxylate. Isocitrate <=> Succinate + Glyoxylate (R00479, EC 4.1.3.1). Catalysed by isocitrate/methylisocitrate lyase: BAS1052.
(5) Acetyl-CoA + Glyoxylate <=> (S)-Malate. (S)-Malate + CoA <=> Acetyl-CoA + H2O + Glyoxylate (R00472, EC 2.3.3.9). Catalysed by malate synthase: BAS1051.
(6) (S)-Malate <=> Oxaloacetate. (S)-Malate + NAD+ <=> Oxaloacetate + NADH + H+ (R00342, EC 1.1.1.37). Catalysed by malate dehydrogenase: BAS4486.

[Threonine biosynthesis, aspartate => homoserine => threonine (module M00018, complete in this genome)]
(1) L-Aspartate <=> 4-Phospho-L-aspartate. Reaction R00480 (BAS1676, BAS3651), as in step 1 of module M00527.
(2) 4-Phospho-L-aspartate <=> L-Aspartate 4-semialdehyde. Reaction R02291 (BAS2268, BAS3652), as in step 2 of module M00527.
(3) L-Aspartate 4-semialdehyde <=> L-Homoserine. L-Homoserine + NAD+ <=> L-Aspartate 4-semialdehyde + NADH + H+ (R01773, EC 1.1.1.3). Catalysed by homoserine dehydrogenase: BAS1825, BAS2433, BAS5256. Alternatively: L-Homoserine + NADP+ <=> L-Aspartate 4-semialdehyde + NADPH + H+ (R01775, EC 1.1.1.3). Catalysed by homoserine dehydrogenase: BAS1825, BAS2433, BAS5256.
(4) L-Homoserine <=> O-Phospho-L-homoserine. ATP + L-Homoserine <=> ADP + O-Phospho-L-homoserine (R01771, EC 2.7.1.39). Catalysed by homoserine kinase: BAS1827.
(5) O-Phospho-L-homoserine <=> L-Threonine. O-Phospho-L-homoserine + H2O <=> L-Threonine + Orthophosphate (R01466, EC 4.2.3.1). Catalysed by threonine synthase: BAS1826.

[Petrobactin biosynthesis, spermidine => petrobactin (module M01060, complete in this genome)]
(1) 3-Dehydroshikimate <=> 3,4-Dihydroxybenzoate. 3-Dehydroshikimate <=> 3,4-Dihydroxybenzoate + H2O (R01627, EC 4.2.1.118). Catalysed by 3-dehydroshikimate dehydratase: BAS1843.
(2) 3,4-Dihydroxybenzoate => (3,4-Dihydroxybenzoyl)adenylate. ATP + 3,4-Dihydroxybenzoate <=> Diphosphate + (3,4-Dihydroxybenzoyl)adenylate (R12576, EC 6.2.1.62). Catalysed by 3,4-dihydroxybenzoate---[aryl-carrier protein] ligase: BAS1840.
(3) (3,4-Dihydroxybenzoyl)adenylate => 3,4-Dihydroxybenzoyl-[aryl-carrier protein]. (3,4-Dihydroxybenzoyl)adenylate + Aryl-carrier protein <=> AMP + 3,4-Dihydroxybenzoyl-[aryl-carrier protein] (R12577, EC 6.2.1.62). Catalysed by 3,4-dihydroxybenzoate---[aryl-carrier protein] ligase: BAS1840.
(4) New starting compound: Spermidine + Citrate => N-Citryl-spermidine. Spermidine + Citrate + ATP <=> N-Citryl-spermidine + AMP + Diphosphate (R12596, EC 6.3.2.-). Catalysed by spermidine-citrate ligase: BAS1838.
(5) N-Citryl-spermidine => N8,N'8-Citryl-bis(spermidine). N-Citryl-spermidine + Spermidine + ATP <=> N8,N'8-Citryl-bis(spermidine) + AMP + Diphosphate (R12598, EC 6.3.2.-). Catalysed by 3,4-dihydroxybenzoyl-citryl-spermidine/N-citryl-spermidine--spermidine ligase: BAS1839.
(6) N8,N'8-Citryl-bis(spermidine) => N1-(3,4-Dihydroxybenzoyl)-N8,N'8-citryl-bis(spermidine). N8,N'8-Citryl-bis(spermidine) + 3,4-Dihydroxybenzoyl-[aryl-carrier protein] <=> N1-(3,4-Dihydroxybenzoyl)-N8,N'8-citryl-bis(spermidine) + Aryl-carrier protein (R12600). Catalysed by petrobactin synthase: BAS1842.
(7) From the product of step 4: N-Citryl-spermidine + 3,4-Dihydroxybenzoyl-[aryl-carrier protein] => N1-(3,4-Dihydroxybenzoyl)-N8-citryl spermidine. N-Citryl-spermidine + 3,4-Dihydroxybenzoyl-[aryl-carrier protein] <=> N1-(3,4-Dihydroxybenzoyl)-N8-citryl spermidine + Aryl-carrier protein (R12597). Catalysed by petrobactin synthase: BAS1842.
(8) N1-(3,4-Dihydroxybenzoyl)-N8-citryl spermidine => N1-(3,4-Dihydroxybenzoyl)-N8,N'8-citryl-bis(spermidine). N1-(3,4-Dihydroxybenzoyl)-N8-citryl spermidine + Spermidine + ATP <=> N1-(3,4-Dihydroxybenzoyl)-N8,N'8-citryl-bis(spermidine) + AMP + Diphosphate (R12599, EC 6.3.2.-). Catalysed by 3,4-dihydroxybenzoyl-citryl-spermidine/N-citryl-spermidine--spermidine ligase: BAS1839.
(9) N1-(3,4-Dihydroxybenzoyl)-N8,N'8-citryl-bis(spermidine) => Petrobactin. N1-(3,4-Dihydroxybenzoyl)-N8,N'8-citryl-bis(spermidine) + 3,4-Dihydroxybenzoyl-[aryl-carrier protein] <=> Petrobactin + Aryl-carrier protein (R12601). Catalysed by petrobactin synthase: BAS1842.

[Pantothenate biosynthesis, valine/L-aspartate => pantothenate (module M00119, complete in this genome)]
(1) L-Valine <=> 3-Methyl-2-oxobutanoic acid. Reaction R01214 (BAS1307, BAS1713), as in step 5 of module M00019.
(2) 3-Methyl-2-oxobutanoic acid <=> 2-Dehydropantoate. 5,10-Methylenetetrahydrofolate + 3-Methyl-2-oxobutanoic acid + H2O <=> Tetrahydrofolate + 2-Dehydropantoate (R01226, EC 2.1.2.11). Catalysed by 3-methyl-2-oxobutanoate hydroxymethyltransferase: BAS1449.
(3) 2-Dehydropantoate <=> (R)-Pantoate. (R)-Pantoate + NADP+ <=> 2-Dehydropantoate + NADPH + H+ (R02472, EC 1.1.1.169). Catalysed by 2-dehydropantoate 2-reductase: BAS1746, BAS3771.
(4) New starting compound: L-Aspartate <=> beta-Alanine. L-Aspartate <=> beta-Alanine + CO2 (R00489, EC 4.1.1.11). Catalysed by aspartate 1-decarboxylase: BAS1451.
(5) (R)-Pantoate + beta-Alanine <=> Pantothenate. ATP + (R)-Pantoate + beta-Alanine <=> AMP + Diphosphate + Pantothenate (R02473, EC 6.3.2.1). Catalysed by pantoate--beta-alanine ligase: BAS1450.

[Leucine biosynthesis, 2-oxoisovalerate => 2-oxoisocaproate (module M00432, complete in this genome)]
(1) 3-Methyl-2-oxobutanoic acid + Acetyl-CoA <=> alpha-Isopropylmalate. alpha-Isopropylmalate + CoA <=> Acetyl-CoA + 3-Methyl-2-oxobutanoic acid + H2O (R01213, EC 2.3.3.13). Catalysed by 2-isopropylmalate synthase: BAS1311.
(2) alpha-Isopropylmalate <=> (2R,3S)-3-Isopropylmalate. alpha-Isopropylmalate <=> 2-Isopropylmaleate + H2O (R03968, EC 4.2.1.33). Catalysed by 3-isopropylmalate/(R)-2-methylmalate dehydratase large subunit: BAS1313; 3-isopropylmalate/(R)-2-methylmalate dehydratase small subunit: BAS1314. Then: (2R,3S)-3-Isopropylmalate <=> 2-Isopropylmaleate + H2O (R04001, EC 4.2.1.33). Catalysed by 3-isopropylmalate/(R)-2-methylmalate dehydratase large subunit: BAS1313; 3-isopropylmalate/(R)-2-methylmalate dehydratase small subunit: BAS1314.
(3) (2R,3S)-3-Isopropylmalate => 4-Methyl-2-oxopentanoate. (2R,3S)-3-Isopropylmalate + NAD+ <=> (2S)-2-Isopropyl-3-oxosuccinate + NADH + H+ (R04426, EC 1.1.1.85). Catalysed by 3-isopropylmalate dehydrogenase: BAS1312. Then: 4-Methyl-2-oxopentanoate + CO2 <=> (2S)-2-Isopropyl-3-oxosuccinate (R01652). Non-enzymatic.
